Fatty acid biosynthesis in Gardnerella vaginalis
Subsystem of 2702.466 (emmamglass/bacterialvaginosis_interactions), a genome-scale metabolic model of Gardnerella vaginalis. It holds 33 reactions and 5 genes.
The model file names no subsystems; reactions are grouped by the subsystem or pathway that their identifiers have in BiGG, VMH, KEGG or MetaCyc, so a group may be only a fragment of its pathway.
The model names genes by KEGG entries, such as gvh:HMPREF9231_0620. These are probably homologs, not this organism's own genes.

reaction | equation | compartment | EC | gene rule | PMID
Acyl-Coenzyme A Ligase | Palmitate + ATP + CoA → Palmitoyl-CoA + PPi + AMP + H+ | cytosol | 6.2.1.3 | gvh:HMPREF9231_0620 or gvg:HMPREF0421_20805 or gvh:HMPREF9231_0834 | -
ACCOACr | ATP + Acetyl-CoA + H2CO3 → Malonyl-CoA + ADP + Phosphate + H+ | cytosol | 6.4.1.2 | gvg:HMPREF0421_21230 | -
FabD | H+ + Malonyl-CoA + ACP ⇌ CoA + Malonyl-acyl-carrierprotein- | cytosol | 2.3.1.39, 2.3.1.85, 2.3.1.86 | gvg:HMPREF0421_21228 | -
3-oxoacyl-[acyl-carrier-protein] synthase | Myristoyl-ACP + Malonyl-acyl-carrierprotein- ⇌ 3-oxohexadecanoyl-acp + CO2 + ACP | cytosol | 2.3.1.179, 2.3.1.180, 2.3.1.41 | gvg:HMPREF0421_21228 | -
(3R)-3-Hydroxypalmitoyl-[acyl-carrier-protein]:NADP+ oxidoreductase | R-3-hydroxypalmitoyl-acyl-carrierprotein- + NADP + 2 H+ ⇌ NADPH + 3-oxohexadecanoyl-acp | cytosol | 1.1.1.100, 2.3.1.85, 2.3.1.86 | gvg:HMPREF0421_21228 | -
Acetoacetyl-[Acyl-Carrier Protein] Synthase | Acetyl-ACP + Malonyl-acyl-carrierprotein- ⇌ Acetoacetyl-ACP + CO2 + ACP | cytosol | 2.3.1.179, 2.3.1.180, 2.3.1.41 | gvg:HMPREF0421_21228 | -
(3R)-3-Hydroxybutanoyl-[acyl-carrier protein]:NADP+ oxidoreductase | (R)-3-Hydroxybutanoyl-[acyl-carrier protein] + NADP ⇌ NADPH + Acetoacetyl-ACP | cytosol | 1.1.1.100, 2.3.1.85, 2.3.1.86 | gvg:HMPREF0421_21228 | -
3-Oxoacyl-[Acyl-Carrier-Protein] Synthase Homolog | hexadecanoyl-acp + H+ + Malonyl-acyl-carrierprotein- ⇌ 3-Oxostearoyl-[acp] + CO2 + ACP | cytosol | 2.3.1.-, 2.3.1.179, 2.3.1.41 | gvg:HMPREF0421_21228 | -
Beta-Ketoacyl-Acp Synthetase | Dodecanoyl-ACP + Malonyl-acyl-carrierprotein- ⇌ CO2 + 3-oxotetradecanoyl-acp + ACP | cytosol | 2.3.1.179, 2.3.1.180, 2.3.1.41 | gvg:HMPREF0421_21228 | -
3-Oxo-Meristoyl-[Acyl-Carrier Protein] Reductase | HMA + NADP ⇌ 3-oxotetradecanoyl-acp + NADPH | cytosol | 1.1.1.100, 2.3.1.85, 2.3.1.86 | gvg:HMPREF0421_21228 | -
3-oxo-dodecanoyl-[acyl-carrier protein] synthase | Decanoyl-ACP + Malonyl-acyl-carrierprotein- ⇌ CO2 + 3-oxododecanoyl-acp + ACP | cytosol | 2.3.1.179, 2.3.1.180, 2.3.1.41 | gvg:HMPREF0421_21228 | -
3-Oxo-Dodecanoyl-[Acyl-Carrier Protein] Reductase | D-3-Hydroxydodecanoyl-[acp] + NADP ⇌ 3-oxododecanoyl-acp + NADPH | cytosol | 1.1.1.100, 2.3.1.85, 2.3.1.86 | gvg:HMPREF0421_21228 | -
3-oxo-decanoyl-[acyl-carrier protein] synthase | Octanoyl-ACP + Malonyl-acyl-carrierprotein- ⇌ 3-oxodecanoyl-acp + CO2 + ACP | cytosol | 2.3.1.179, 2.3.1.180, 2.3.1.41 | gvg:HMPREF0421_21228 | -
(3R)-3-Hydroxydecanoyl-[acyl-carrier-protein]:NADP+ oxidoreductase | (R)-3-Hydroxydecanoyl-[acyl-carrier protein] + NADP ⇌ NADPH + H+ + 3-oxodecanoyl-acp | cytosol | 1.1.1.100, 2.3.1.85, 2.3.1.86 | gvg:HMPREF0421_21228 | -
3-oxoacyl-[acyl-carrier-protein] synthase III, beta-ketoacyl-ACP synthase III / 3-ketoacyl-acyl carrier protein synthase III (KAS III) | Acetyl-CoA + ACP ⇌ CoA + Acetyl-ACP | cytosol | 2.3.1.179, 2.3.1.180, 2.3.1.38 | gvg:HMPREF0421_21228 | -
3-oxo-hexanoyl-[acyl-carrier protein] synthase | Butyryl-ACP + Malonyl-acyl-carrierprotein- ⇌ 3-Oxohexanoyl-[acp] + CO2 + ACP | cytosol | 2.3.1.179, 2.3.1.180, 2.3.1.41 | gvg:HMPREF0421_21228 | -
3-Hydroxyhexanoyl-[Acyl-Carrier Protein] Reductase | NADP + D-3-Hydroxyhexanoyl-[acp] ⇌ NADPH + 3-Oxohexanoyl-[acp] | cytosol | 1.1.1.100, 2.3.1.85, 2.3.1.86 | gvg:HMPREF0421_21228 | -
3-oxo-octanoyl-[acyl-carrier protein] synthase | H+ + Hexanoyl-ACP + Malonyl-acyl-carrierprotein- ⇌ CO2 + 3-oxooctanoyl-acp + ACP | cytosol | 2.3.1.179, 2.3.1.180, 2.3.1.41 | gvg:HMPREF0421_21228 | -
(3R)-3-Hydroxyoctanoyl-[acyl-carrier-protein]:NADP+ oxidoreductase | (R)-3-Hydroxyoctanoyl-[acyl-carrier protein] + NADP ⇌ 3-oxooctanoyl-acp + NADPH + H+ | cytosol | 1.1.1.100, 2.3.1.85, 2.3.1.86 | gvg:HMPREF0421_21228 | -
Trans Dodec-2-Enoyl-[Acp] Reductase | Dodecanoyl-ACP + NAD ⇌ (2E)-Dodecenoyl-[acp] + NADH + 2 H+ | cytosol | 1.3.1.9, 2.3.1.86 | gvg:HMPREF0421_21228 | -
Fatty-Acid Synthase | D-3-Hydroxydodecanoyl-[acp] ⇌ H2O + (2E)-Dodecenoyl-[acp] | cytosol | 2.3.1.85, 2.3.1.86, 4.2.1.58 | gvg:HMPREF0421_21228 | -
2enoyl-acp reductase (c10:0) | Decanoyl-ACP + NAD ⇌ (2E)-Decenoyl-[acp] + NADH + 2 H+ | cytosol | 1.3.1.9, 2.3.1.86 | gvg:HMPREF0421_21228 | -
Fatty-Acid Synthase | (R)-3-Hydroxydecanoyl-[acyl-carrier protein] ⇌ H2O + H+ + (2E)-Decenoyl-[acp] | cytosol | 2.3.1.85, 2.3.1.86, 4.2.1.58 | gvg:HMPREF0421_21228 | -
Fatty-Acid Synthase | (R)-3-Hydroxyoctanoyl-[acyl-carrier protein] ⇌ (2E)-Octenoyl-[acp] + H2O | cytosol | 2.3.1.85, 2.3.1.86, 4.2.1.58 | gvg:HMPREF0421_21228 | -
Trans Oct-2-Enoyl-[Acp] Reductase | Octanoyl-ACP + NAD ⇌ NADH + H+ + (2E)-Octenoyl-[acp] | cytosol | 1.3.1.9, 2.3.1.86 | gvg:HMPREF0421_21228 | -
Fatty-Acid Synthase | HMA ⇌ (2E)-Tetradecenoyl-[acp] + H2O | cytosol | 2.3.1.85, 2.3.1.86, 4.2.1.59 | gvg:HMPREF0421_21228 | -
C-acyltransferase(decarboxylating, oxoacyl- and enoyl-reducing) | NAD + Myristoyl-ACP ⇌ NADH + 2 H+ + (2E)-Tetradecenoyl-[acp] | cytosol | 1.3.1.9, 2.3.1.86 | gvg:HMPREF0421_21228 | -
2enoyl-acp reductase (c16:0) | NAD + hexadecanoyl-acp ⇌ (2E)-Hexadecenoyl-[acp] + NADH + H+ | cytosol | 1.3.1.9, 2.3.1.86 | gvg:HMPREF0421_21228 | -
Fatty-Acid Synthase | 2 H+ + R-3-hydroxypalmitoyl-acyl-carrierprotein- ⇌ H2O + (2E)-Hexadecenoyl-[acp] | cytosol | 2.3.1.85, 2.3.1.86, 4.2.1.61 | gvg:HMPREF0421_21228 | -
Trans Hex-2-Enoyl-[Acp]-Reductase | Hexanoyl-ACP + NAD ⇌ (2E)-Hexenoyl-[acp] + NADH + H+ | cytosol | 1.3.1.9, 2.3.1.86 | gvg:HMPREF0421_21228 | -
Fatty-Acid Synthase | D-3-Hydroxyhexanoyl-[acp] ⇌ H2O + (2E)-Hexenoyl-[acp] | cytosol | 2.3.1.85, 2.3.1.86, 4.2.1.58 | gvg:HMPREF0421_21228 | -
2enoyl-acp reductase (c4:0) | Butyryl-ACP + NAD ⇌ But-2-enoyl-[acyl-carrier protein] + NADH + 2 H+ | cytosol | 1.3.1.9, 2.3.1.86 | gvg:HMPREF0421_21228 | -
Crotonoyl-[Acyl-Carrier-Protein] Hydratase | (R)-3-Hydroxybutanoyl-[acyl-carrier protein] ⇌ H2O + But-2-enoyl-[acyl-carrier protein] | cytosol | 4.2.1.58 | gvg:HMPREF0421_21228 | -